MAGs_co_1366 (ParkinsonLab/ChickenGIT_modeling): long chain fatty acid ester synthesis (engineered)
Organism: an organism or community that the file does not name
33 reactions.

- ATP + CoA + Butyrate → PPi + H+ + AMP + Butyryl-CoA in the cytosol. Butanoate:CoA ligase (AMP-forming) (EC 6.2.1.3), no gene assigned. KEGG R01176; MetaNetX MNXR106852.
- ATP + CoA + Palmitate → PPi + H+ + AMP + Palmitoyl-CoA in the cytosol. Palmitate:CoA ligase (AMP-forming) (EC 6.2.1.3), no gene assigned. KEGG R01280; MetaNetX MNXR99153.
- ATP + CoA + fa1 → PPi + AMP + fa1coa in the cytosol. FACOAL140(ISO) (EC 6.2.1.3), no gene assigned.
- ATP + CoA + fa4 → PPi + AMP + fa4coa in the cytosol. FACOAL150(anteiso) (EC 6.2.1.3), no gene assigned.
- ATP + CoA + fa3 → PPi + AMP + fa3coa in the cytosol. FACOAL150(ISO) (EC 6.2.1.3), no gene assigned.
- ATP + CoA + fa6 → PPi + AMP + fa6coa in the cytosol. FACOAL160(ISO) (EC 6.2.1.3), no gene assigned.
- ATP + CoA + fa12 → PPi + AMP + fa12coa in the cytosol. FACOAL170(anteiso) (EC 6.2.1.3), no gene assigned.
- ATP + CoA + fa11 → PPi + AMP + fa11coa in the cytosol. FACOAL170(ISO) (EC 6.2.1.3), no gene assigned.
- ATP + CoA + Myristic acid → PPi + H+ + AMP + Myristoyl-CoA in the cytosol. acyl-coenzyme A ligase (EC 6.2.1.3), no gene assigned.
- ATP [cytosol] + CoA [cytosol] + H+ [extracellular space] + Decanoate [extracellular space] → PPi [cytosol] + 2 H+ [cytosol] + AMP [cytosol] + Decanoyl-CoA [cytosol]. fatty-acid-CoA ligase (decanoate transport via vectoral Co-A coupling) (EC 6.2.1.3), no gene assigned.
- ATP [cytosol] + CoA [cytosol] + H+ [extracellular space] + ddca [extracellular space] → PPi [cytosol] + 2 H+ [cytosol] + AMP [cytosol] + Lauroyl-CoA [cytosol]. fatty-acid-CoA ligase (dodecanoate transport via vectoral Co-A coupling) (EC 6.2.1.3), no gene assigned.
- ATP [cytosol] + CoA [cytosol] + H+ [extracellular space] + Myristic acid [extracellular space] → PPi [cytosol] + 2 H+ [cytosol] + AMP [cytosol] + Myristoyl-CoA [cytosol]. fatty-acid-CoA ligase (tetradecanoate transport via vectoral Co-A coupling) (EC 6.2.1.3), no gene assigned.
- ATP [cytosol] + CoA [cytosol] + H+ [extracellular space] + tetradecenoate [extracellular space] → PPi [cytosol] + H+ [cytosol] + AMP [cytosol] + Tetradecenoyl-CoA [cytosol]. fatty-acid-CoA ligase (tetradecenoate transport via vectoral Co-A coupling) (EC 6.2.1.3), no gene assigned.
- ATP [cytosol] + CoA [cytosol] + H+ [extracellular space] + Palmitate [extracellular space] → PPi [cytosol] + 2 H+ [cytosol] + AMP [cytosol] + Palmitoyl-CoA [cytosol]. fatty-acid-CoA ligase (hexadecanoate transport via vectoral Co-A coupling) (EC 6.2.1.3), no gene assigned.
- ATP [cytosol] + CoA [cytosol] + H+ [extracellular space] + hexadecenoate [extracellular space] → PPi [cytosol] + H+ [cytosol] + AMP [cytosol] + Hexadecenoyl-CoA [cytosol]. fatty-acid-CoA ligase (hexadecenoate transport via vectoral Co-A coupling) (EC 6.2.1.3), no gene assigned.
- ATP [cytosol] + CoA [cytosol] + H+ [extracellular space] + ocdca [extracellular space] → PPi [cytosol] + 2 H+ [cytosol] + AMP [cytosol] + strcoa [cytosol]. fatty-acid-CoA ligase (octadecanoate transport via vectoral Co-A coupling) (EC 6.2.1.3), no gene assigned.
- ATP [cytosol] + CoA [cytosol] + H+ [extracellular space] + octadecenoate [extracellular space] → PPi [cytosol] + H+ [cytosol] + AMP [cytosol] + Octadecenoyl-CoA [cytosol]. fatty-acid-CoA ligase (octadecenoate transport via vectoral Co-A coupling) (EC 6.2.1.3), no gene assigned.
- ATP [cytosol] + CoA [cytosol] + H+ [extracellular space] + Hexanoate [extracellular space] → PPi [cytosol] + 2 H+ [cytosol] + AMP [cytosol] + Hexanoyl-CoA [cytosol]. fatty-acid-CoA ligase (hexanoate transport via vectoral Co-A coupling) (EC 6.2.1.3), no gene assigned.
- ATP [cytosol] + CoA [cytosol] + H+ [extracellular space] + octanoate [extracellular space] → PPi [cytosol] + 2 H+ [cytosol] + AMP [cytosol] + Octanoyl-CoA [cytosol]. fatty-acid-CoA ligase (octanoate transport via vectoral Co-A coupling) (EC 6.2.1.3), no gene assigned.
- ATP + CoA + octanoate → PPi + H+ + AMP + Octanoyl-CoA in the cytosol. octanoyl-CoA ligase (EC 6.2.1.3), no gene assigned. MetaNetX MNXR99205.
- ATP + CoA + octadecynoate → PPi + AMP + Octadecynoyl-CoA in the cytosol. fatty-acid--CoA ligase (octadecynoate) (EC 6.2.1.3), no gene assigned.
- ATP + CoA + ocdca → PPi + H+ + AMP + strcoa in the cytosol. acyl-coenzyme A ligase (EC 6.2.1.3), no gene assigned. MetaNetX MNXR99164.
- ATP + CoA + ddca → PPi + H+ + AMP + Lauroyl-CoA in the cytosol. acyl-coenzyme A ligase (EC 6.2.1.3), no gene assigned. MetaNetX MNXR120051.
- ATP + CoA + Decanoate → PPi + H+ + AMP + Decanoyl-CoA in the cytosol. fatty-acid--CoA ligase (decanoate), peroxisomal (EC 6.2.1.3), no gene assigned. MetaNetX MNXR118203.
- ATP + CoA + Fatty acid (Iso-C16:1) ⇌ PPi + H+ + AMP + Iso-C16:1 CoA in the cytosol. fatty-acid--CoA ligase (Iso-C16:1) (EC 6.2.1.3), no gene assigned.
- ATP + CoA + Fatty acid (Anteiso-C17:1) ⇌ PPi + H+ + AMP + Anteiso-C17:1 CoA in the cytosol. fatty-acid--CoA ligase (anteiso-C17:1) (EC 6.2.1.3), no gene assigned.
- ATP + CoA + Fatty acid (Iso-C17:1) ⇌ PPi + H+ + AMP + Iso-C17:1 CoA in the cytosol. fatty-acid--CoA ligase (Iso-C17:1) (EC 6.2.1.3), no gene assigned.
- ATP + CoA + fa1 → PPi + AMP + Iso-C14:0 CoA in the cytosol. fatty-acid--CoA ligase (Iso-C14:0) (EC 6.2.1.3), no gene assigned.
- ATP + CoA + fa4 → PPi + AMP + Anteiso-C15:0 CoA in the cytosol. fatty-acid--CoA ligase (anteiso-C15:0) (EC 6.2.1.3), no gene assigned.
- ATP + CoA + fa3 → PPi + AMP + Iso-C15:0 CoA in the cytosol. fatty-acid--CoA ligase (Iso-C15:0) (EC 6.2.1.3), no gene assigned.
- ATP + CoA + fa6 → PPi + AMP + Iso-C16:0 CoA in the cytosol. fatty-acid--CoA ligase (Iso-C16:0) (EC 6.2.1.3), no gene assigned.
- ATP + CoA + fa11 → PPi + AMP + Iso-C17:0 CoA in the cytosol. fatty-acid--CoA ligase (Iso-C17:0) (EC 6.2.1.3), no gene assigned.
- ATP + CoA + Oleate → PPi + H+ + AMP + cis-octadec-9-enoyl-coa in the cytosol. acyl coa transferase (c18:1(c9)) (EC 6.2.1.3), no gene assigned. MetaNetX MNXR122919.